# Nucleotide metabolism - Rathayibacter oskolensis
KEGG pathway roe01232
Organism: Rathayibacter oskolensis (Prokaryotes > Bacteria > Actinomycetota > Rathayibacter)
Derived from the reference map by orthology, which does not show that the pathway is active here.
Class: Pathway map

## Pyrimidine ribonucleotide biosynthesis, UMP => UDP/UTP,CDP/CTP (module M00052, complete in this genome)
(1) UMP <=> UDP. ATP + UMP <=> ADP + UDP (R00158, EC 2.7.4.22). Catalysed by uridylate kinase: pyrH (Q0F99_18935).
(2) UDP <=> UTP. ATP + UDP <=> ADP + UTP (R00156, EC 2.7.4.6). Catalysed by nucleoside-diphosphate kinase: ndk (Q0F99_18490).
(3) UTP => CTP. ATP + UTP + Ammonia <=> ADP + Orthophosphate + CTP (R00571, EC 6.3.4.2). Catalysed by CTP synthase: Q0F99_15905. Alternatively: ATP + UTP + L-Glutamine + H2O <=> ADP + Orthophosphate + CTP + L-Glutamate (R00573, EC 6.3.4.2). Catalysed by CTP synthase: Q0F99_15905.
(4) CTP <=> CDP. ATP + CDP <=> ADP + CTP (R00570, EC 2.7.4.6). Catalysed by nucleoside-diphosphate kinase: ndk.

## Deoxyribonucleotide biosynthesis, ADP/GDP/CDP/UDP => dATP/dGTP/dCTP/dUTP (module M00053, partly present)
(1) ADP => dADP. dADP + Thioredoxin disulfide + H2O <=> Thioredoxin + ADP (R02017, EC 1.17.4.1). Catalysed by ribonucleoside-diphosphate reductase beta chain: nrdF (Q0F99_13275).
(2) dADP <=> dATP. ATP + dADP <=> ADP + dATP (R01137, EC 2.7.4.6). Catalysed by nucleoside-diphosphate kinase: ndk.
(3) New starting compound: GDP => dGDP. dGDP + Thioredoxin disulfide + H2O <=> GDP + Thioredoxin (R02019, EC 1.17.4.1). Catalysed by ribonucleoside-diphosphate reductase beta chain: nrdF.
(4) dGDP <=> dGTP. ATP + dGDP <=> ADP + dGTP (R01857, EC 2.7.4.6). Catalysed by nucleoside-diphosphate kinase: ndk.
(5) New starting compound: CDP => dCDP. dCDP + Thioredoxin disulfide + H2O <=> Thioredoxin + CDP (R02024, EC 1.17.4.1). Catalysed by ribonucleoside-diphosphate reductase beta chain: nrdF.
(6) dCDP <=> dCTP. ATP + dCDP <=> ADP + dCTP (R02326, EC 2.7.4.6). Catalysed by nucleoside-diphosphate kinase: ndk.
(7) New starting compound: UDP <=> dUDP. dUDP + Thioredoxin disulfide + H2O <=> Thioredoxin + UDP (R02018, EC 1.17.4.1). Catalysed by ribonucleoside-diphosphate reductase beta chain: nrdF.
(8) dUDP <=> dUTP. ATP + dUDP <=> ADP + dUTP (R02331, EC 2.7.4.6). Catalysed by nucleoside-diphosphate kinase: ndk.

## Pyrimidine deoxyribonucleotide biosynthesis, UDP => dTTP (module M00938, partly present)
(1) UDP <=> dUDP. Reaction R02018 (nrdF), as in step 7 of module M00053.
(2) dUDP <=> dUTP. Reaction R02331 (ndk), as in step 8 of module M00053.
(3) dUTP => dUMP. dUTP + H2O <=> dUMP + Diphosphate (R02100, EC 3.6.1.23). Catalysed by dUTP diphosphatase: dut (Q0F99_18250).
(4) dUMP => dTMP. 5,10-Methylenetetrahydrofolate + dUMP + NADPH + H+ <=> Tetrahydrofolate + dTMP + NADP+ (R06613, EC 2.1.1.148). Catalysed by thymidylate synthase (FAD): thyX (Q0F99_15625).
(5) dTMP => dTDP. ATP + dTMP <=> ADP + dTDP (R02094, EC 2.7.4.9). Catalysed by dTMP kinase: tmk (Q0F99_13795).
(6) dTDP <=> dTTP. ATP + dTDP <=> ADP + dTTP (R02093, EC 2.7.4.6). Catalysed by nucleoside-diphosphate kinase: ndk.

## Guanine ribonucleotide biosynthesis, IMP => GDP,GTP (module M00050, partly present)
(1) IMP => Xanthosine 5'-phosphate. IMP + NAD+ + H2O <=> Xanthosine 5'-phosphate + NADH + H+ (R01130, EC 1.1.1.205). Catalysed by IMP dehydrogenase: Q0F99_02495.
(2) Xanthosine 5'-phosphate => GMP. ATP + Xanthosine 5'-phosphate + Ammonia <=> AMP + Diphosphate + GMP (R01230, EC 6.3.5.2). Catalysed by GMP synthase (glutamine-hydrolysing): Q0F99_12360. Alternatively: ATP + Xanthosine 5'-phosphate + L-Glutamine + H2O <=> AMP + Diphosphate + GMP + L-Glutamate (R01231, EC 6.3.5.2). Catalysed by GMP synthase (glutamine-hydrolysing): Q0F99_12360.
(3) GMP <=> GDP. Reaction R00332. No gene is listed for this step.
(4) GDP <=> GTP. ATP + GDP <=> ADP + GTP (R00330, EC 2.7.4.6). Catalysed by nucleoside-diphosphate kinase: ndk.

## Adenine ribonucleotide degradation, AMP => Urate (module M00958, partly present)
(1) AMP => IMP. Reaction R00181. No gene is listed for this step.
(2) IMP => Inosine. IMP + H2O <=> Inosine + Orthophosphate (R01126, EC 3.1.3.5). Catalysed by 5'-nucleotidase: Q0F99_09350; 5'-nucleotidase: Q0F99_08770.
(3) From the substrate of step 1: AMP => Adenosine. AMP + H2O <=> Adenosine + Orthophosphate (R00183, EC 3.1.3.5). Catalysed by 5'-nucleotidase: Q0F99_09350; 5'-nucleotidase: Q0F99_08770.
(4) Adenosine => Inosine. Adenosine + H2O <=> Inosine + Ammonia (R01560, EC 3.5.4.4). Catalysed by adenosine deaminase: Q0F99_13020.
(5) Inosine <=> Hypoxanthine. Inosine + Orthophosphate <=> Hypoxanthine + alpha-D-Ribose 1-phosphate (R01863, EC 2.4.2.1). Catalysed by purine-nucleoside phosphorylase: Q0F99_01395.
(6) Hypoxanthine => Xanthine. Reaction R01768 or R01769. No gene is listed for this step.
(7) Xanthine => Urate. Reaction R02103 or R02107. No gene is listed for this step.

## Adenine ribonucleotide biosynthesis, IMP => ADP,ATP (module M00049, partly present)
(1) IMP => N6-(1,2-Dicarboxyethyl)-AMP. Reaction R01135. No gene is listed for this step.
(2) N6-(1,2-Dicarboxyethyl)-AMP => AMP. N6-(1,2-Dicarboxyethyl)-AMP <=> Fumarate + AMP (R01083, EC 4.3.2.2). Catalysed by adenylosuccinate lyase: purB (Q0F99_05745).
(3) AMP <=> ADP. ATP + AMP <=> 2 ADP (R00127, EC 2.7.4.3). Catalysed by adenylate kinase: Q0F99_02760, Q0F99_17300.
(4) ADP <=> ATP. ATP + NDP <=> ADP + Nucleoside triphosphate (R00331, EC 2.7.4.6). Catalysed by nucleoside-diphosphate kinase: ndk.

## Guanine ribonucleotide degradation, GMP => Urate (module M00959, partly present)
(1) GMP => Guanosine. GMP + H2O <=> Guanosine + Orthophosphate (R01227, EC 3.1.3.5). Catalysed by 5'-nucleotidase: Q0F99_09350; 5'-nucleotidase: Q0F99_08770.
(2) Guanosine <=> Guanine. Guanosine + Orthophosphate <=> Guanine + alpha-D-Ribose 1-phosphate (R02147, EC 2.4.2.1). Catalysed by purine-nucleoside phosphorylase: Q0F99_01395.
(3) Guanine => Xanthine. Guanine + H2O <=> Xanthine + Ammonia (R01676, EC 3.5.4.3). Catalysed by guanine deaminase: guaD (Q0F99_05150), Q0F99_19610.
(4) Xanthine => Urate. Reaction R02103 or R02107. No gene is listed for this step.

## Further reactions
* Adenine <=> AMP. AMP + Diphosphate <=> Adenine + 5-Phospho-alpha-D-ribose 1-diphosphate (R00190, EC 2.4.2.7). Catalysed by adenine phosphoribosyltransferase: Q0F99_14445.
* Adenine => Hypoxanthine. Adenine + H2O <=> Hypoxanthine + Ammonia (R01244, EC 3.5.4.2). Catalysed by adenine deaminase: add (Q0F99_09940), Q0F99_14375.
* Hypoxanthine => IMP. IMP + Diphosphate <=> Hypoxanthine + 5-Phospho-alpha-D-ribose 1-diphosphate (R01132, EC 2.4.2.8). Catalysed by hypoxanthine phosphoribosyltransferase: hpt (Q0F99_11170).
* dGTP => Deoxyguanosine. dGTP + H2O <=> Deoxyguanosine + Triphosphate (R01856, EC 3.1.5.1). Catalysed by dGTPase: dgt (Q0F99_12200), Q0F99_20035.
* dGMP => Deoxyguanosine. dGMP + H2O <=> Deoxyguanosine + Orthophosphate (R01968, EC 3.1.3.5). Catalysed by 5'-nucleotidase: Q0F99_09350; 5'-nucleotidase: Q0F99_08770.
* Deoxyguanosine <=> Guanine. Deoxyguanosine + Orthophosphate <=> Guanine + 2-Deoxy-D-ribose 1-phosphate (R01969, EC 2.4.2.1). Catalysed by purine-nucleoside phosphorylase: Q0F99_01395.
* Guanine => GMP. GMP + Diphosphate <=> Guanine + 5-Phospho-alpha-D-ribose 1-diphosphate (R01229, EC 2.4.2.8). Catalysed by hypoxanthine phosphoribosyltransferase: hpt.
* Uracil => UMP. UMP + Diphosphate <=> Uracil + 5-Phospho-alpha-D-ribose 1-diphosphate (R00966, EC 2.4.2.9). Catalysed by pyrimidine operon attenuation protein / uracil phosphoribosyltransferase: pyrR (Q0F99_17095).
* UMP => Uridine. UMP + H2O <=> Uridine + Orthophosphate (R00963, EC 3.1.3.5). Catalysed by 5'-nucleotidase: Q0F99_09350; 5'-nucleotidase: Q0F99_08770.
* CMP => Cytidine. CMP + H2O <=> Cytidine + Orthophosphate (R00511, EC 3.1.3.5). Catalysed by 5'-nucleotidase: Q0F99_09350; 5'-nucleotidase: Q0F99_08770.
* CMP <=> CDP. ATP + CMP <=> ADP + CDP (R00512, EC 2.7.4.25). Catalysed by CMP/dCMP kinase: cmk (Q0F99_15945).
* Cytidine => Uridine. Cytidine + H2O <=> Uridine + Ammonia (R01878, EC 3.5.4.5). Catalysed by cytidine deaminase: Q0F99_07445.
* dUMP => dUDP. ATP + dUMP <=> ADP + dUDP (R02098, EC 2.7.4.9). Catalysed by dTMP kinase: tmk.
* dUMP => Deoxyuridine. dUMP + H2O <=> Deoxyuridine + Orthophosphate (R02102, EC 3.1.3.5). Catalysed by 5'-nucleotidase: Q0F99_09350; 5'-nucleotidase: Q0F99_08770.
* dCMP => Deoxycytidine. dCMP + H2O <=> Deoxycytidine + Orthophosphate (R01664, EC 3.1.3.5). Catalysed by 5'-nucleotidase: Q0F99_09350; 5'-nucleotidase: Q0F99_08770.
* dCMP <=> dCDP. ATP + dCMP <=> ADP + dCDP (R01665, EC 2.7.4.25). Catalysed by CMP/dCMP kinase: cmk.
* Deoxycytidine => Deoxyuridine. Deoxycytidine + H2O <=> Deoxyuridine + Ammonia (R02485, EC 3.5.4.5). Catalysed by cytidine deaminase: Q0F99_07445.
* dCTP => dUTP. dCTP + H2O <=> dUTP + Ammonia (R02325, EC 3.5.4.13). Catalysed by dCTP deaminase: dcd (Q0F99_04065).
* dTMP => Thymidine. dTMP + H2O <=> Thymidine + Orthophosphate (R01569, EC 3.1.3.5). Catalysed by 5'-nucleotidase: Q0F99_09350; 5'-nucleotidase: Q0F99_08770.
* Thymidine <=> Thymine. Thymidine + Orthophosphate <=> Thymine + 2-Deoxy-D-ribose 1-phosphate (R01570, EC 2.4.2.4). Catalysed by thymidine phosphorylase: Q0F99_01420.
* dTTP => dTMP. dTTP + H2O <=> dTMP + Diphosphate (R11323, EC 3.6.1.-). Catalysed by nucleoside triphosphate pyrophosphatase: Q0F99_01380.
* Adenosine <=> Adenine. Adenosine + Orthophosphate <=> Adenine + alpha-D-Ribose 1-phosphate (R01561, EC 2.4.2.1). Catalysed by purine-nucleoside phosphorylase: Q0F99_01395.
* Xanthine => Xanthosine 5'-phosphate. Xanthosine 5'-phosphate + Diphosphate <=> Xanthine + 5-Phospho-alpha-D-ribose 1-diphosphate (R02142, EC 2.4.2.8). Catalysed by hypoxanthine phosphoribosyltransferase: hpt.
* Xanthosine 5'-phosphate => Xanthosine. Xanthosine 5'-phosphate + H2O <=> Xanthosine + Orthophosphate (R02719, EC 3.1.3.5). Catalysed by 5'-nucleotidase: Q0F99_09350; 5'-nucleotidase: Q0F99_08770.
* Xanthosine <=> Xanthine. Xanthosine + Orthophosphate <=> Xanthine + alpha-D-Ribose 1-phosphate (R02297, EC 2.4.2.1). Catalysed by purine-nucleoside phosphorylase: Q0F99_01395.
* UTP => UMP. UTP + H2O <=> UMP + Diphosphate (R00662, EC 3.6.1.-). Catalysed by nucleoside triphosphate pyrophosphatase: Q0F99_01380.
* CTP => CMP. CTP + H2O <=> CMP + Diphosphate (R00515, EC 3.6.1.-). Catalysed by nucleoside triphosphate pyrophosphatase: Q0F99_01380.
* XTP => Xanthosine 5'-phosphate. XTP + H2O <=> Xanthosine 5'-phosphate + Diphosphate (R02720, EC 3.6.1.66). Catalysed by XTP/dITP diphosphohydrolase: Q0F99_14865.
* dIDP <=> dITP. ATP + dIDP <=> ADP + dITP (R03530, EC 2.7.4.6). Catalysed by nucleoside-diphosphate kinase: ndk.
* dITP => 2'-Deoxyinosine 5'-phosphate. dITP + H2O <=> 2'-Deoxyinosine 5'-phosphate + Diphosphate (R03531, EC 3.6.1.66). Catalysed by XTP/dITP diphosphohydrolase: Q0F99_14865.
* 2'-Deoxyinosine 5'-phosphate => Deoxyinosine. 2'-Deoxyinosine 5'-phosphate + H2O <=> Deoxyinosine + Orthophosphate (R12958, EC 3.1.3.5). Catalysed by 5'-nucleotidase: Q0F99_09350; 5'-nucleotidase: Q0F99_08770.
* Deoxyinosine <=> Hypoxanthine. Deoxyinosine + Orthophosphate <=> Hypoxanthine + 2-Deoxy-D-ribose 1-phosphate (R02748, EC 2.4.2.1). Catalysed by purine-nucleoside phosphorylase: Q0F99_01395.
* IDP <=> ITP. ATP + IDP <=> ADP + ITP (R00722, EC 2.7.4.6). Catalysed by nucleoside-diphosphate kinase: ndk.
* dAMP <=> dADP. ATP + dAMP <=> ADP + dADP (R01547, EC 2.7.4.3). Catalysed by adenylate kinase: Q0F99_02760, Q0F99_17300.
* dAMP => Deoxyadenosine. dAMP + H2O <=> Deoxyadenosine + Orthophosphate (R02088, EC 3.1.3.5). Catalysed by 5'-nucleotidase: Q0F99_09350; 5'-nucleotidase: Q0F99_08770.
* Deoxyadenosine => Deoxyinosine. Deoxyadenosine + H2O <=> Deoxyinosine + Ammonia (R02556, EC 3.5.4.4). Catalysed by adenosine deaminase: Q0F99_13020.
* Deoxyadenosine <=> Adenine. Deoxyadenosine + Orthophosphate <=> Adenine + 2-Deoxy-D-ribose 1-phosphate (R02557, EC 2.4.2.1). Catalysed by purine-nucleoside phosphorylase: Q0F99_01395.

## Modules complete in this genome
* Pyrimidine ribonucleotide biosynthesis, UMP => UDP/UTP,CDP/CTP (M00052)
